Styrene degradation in Anaeromyxobacter sp. (strain Fw109-5)
Subsystem of Path2Models BMID000000140446, a genome-scale metabolic model of Anaeromyxobacter sp. (strain Fw109-5). It holds 7 reactions and 9 genes.
The model assigns no subsystems; reactions are grouped by the KEGG pathway of their KEGG reaction, so a group may be only a fragment of its pathway. Arrows are two-way because the pipeline did not curate directions.

- H(+) + 4-maleylacetoacetate ⇌ homogentisate + dioxygen in the intracellular. Homogentisate:oxygen 1,2-oxidoreductase (decyclizing) (EC 1.13.11.5), encoded by Anae109_3485 or MetaCyc_GHMT_3531_MONOMER.
- H(+) + H2O + 2-phenylacetamide ⇌ H(+) + NH4(+) + phenylacetate in the intracellular. 2-phenylacetamide amidohydrolase (EC 3.5.1.4), encoded by Anae109_3242.
- H2O + acrylamide ⇌ acrylate + NH4(+) in the intracellular. R05551 (EC 3.5.1.4, 3.5.1.49), encoded by Anae109_3242 or MetaCyc_GHMT_508_MONOMER or MetaCyc_GHMT_3275_MONOMER or MetaCyc_GHMT_4392_MONOMER.
- H(+) + 2 H2O + acrylonitrile ⇌ H(+) + acrylate + NH4(+) in the intracellular. Acrylonitrile aminohydrolase (EC 3.5.5.1, 3.5.5.5, 3.5.5.7), no gene assigned.
- 4-maleylacetoacetate ⇌ 4-fumarylacetoacetate(2-) in the intracellular. 4-Maleylacetoacetate cis-trans-isomerase (EC 5.2.1.2), encoded by MetaCyc_GHMT_3529_MONOMER.
- H2O + 4-fumarylacetoacetate(2-) ⇌ H(+) + acetoacetate + fumarate(2-) in the intracellular. 4-fumarylacetoacetate fumarylhydrolase (EC 3.7.1.2), encoded by Anae109_3482 or MetaCyc_GHMT_3528_MONOMER.
- H2O + acrylonitrile ⇌ acrylamide in the intracellular. acrylamide hydro-lyase (EC 4.2.1.66, 4.2.1.84), no gene assigned.